output_pathwaytools_HS (PaulineGHG/aucomana): tetradecanoate biosynthesis (mitochondria)
Organism: an organism or community that the file does not name
6 reactions and 1 gene.

1. acetoacetyl-[acyl-carrier protein] reductase (RXN-9514)
   an acetoacetyl-[acp] + NADPH + H+ → a (3R)-3-hydroxybutanoyl-[acp] + NADP+  (cytosol)
   Genes: EcHS_A1215

2. 3-hydroxyhexanoyl-[acyl-carrier protein] reductase (RXN-9518)
   a 3-oxohexanoyl-[acp] + NADPH + H+ → a (3R)-3-hydroxyhexanoyl-[acp] + NADP+  (cytosol)
   Genes: EcHS_A1215

3. 3-oxo-octanoyl-[acyl-carrier protein] reductase (RXN-9524)
   a 3-oxooctanoyl-[acp] + H+ + NADPH → NADP+ + a (3R)-3-hydroxyoctanoyl-[acp]  (cytosol)
   Genes: EcHS_A1215

4. 3-oxo-decanoyl-[acyl-carrier protein] reductase (RXN-9528)
   a 3-oxodecanoyl-[acp] + NADPH + H+ → a (3R)-3-hydroxydecanoyl-[acp] + NADP+  (cytosol)
   Genes: EcHS_A1215

5. 3-oxo-dodecanoyl-[acyl-carrier protein] reductase (RXN-9532)
   a 3-oxododecanoyl-[acp] + NADPH + H+ → a (3R)-3-hydroxydodecanoyl-[acp] + NADP+  (cytosol)
   Genes: EcHS_A1215

6. 3-oxo-meristoyl-[acyl-carrier protein] reductase (RXN-9536)
   a 3-oxotetradecanoyl-[acp] + NADPH + H+ → a (3R)-3-hydroxytetradecanoyl-[acp] + NADP+  (cytosol)
   Genes: EcHS_A1215